Cardiolipin Biosynthesis CL(i-13:0/i-22:0/a-21:0/i-15:0) (SMP0060261, PW061211)

Organism: Homo sapiens
Category: Disease

Summary
Cardiolipin (CL) is an important component of the inner mitochondrial membrane where it constitutes about 20% of the total lipid composition. It is essential for the optimal function of numerous enzymes that are involved in mitochondrial energy metabolism. (Wikipedia) Cardiolipin biosynthesis occurs mainly in the mitochondria, but there also exists an alternative synthesis route for CDP-diacylglycerol that takes place in the endoplasmic reticulum. This second route may supplement this pathway. All membrane-localized enzymes are coloured dark green in the image. First, dihydroxyacetone phosphate (or glycerone phosphate) from glycolysis is used by the cytosolic enzyme glycerol-3-phosphate dehydrogenase [NAD(+)] to synthesize sn-glycerol 3-phosphate. Second, the mitochondrial outer membrane enzyme glycerol-3-phosphate acyltransferase esterifies an acyl-group to the sn-1 position of sn-glycerol 3-phosphate to form 1-acyl-sn-glycerol 3-phosphate (lysophosphatidic acid or LPA). Third, the enzyme 1-acyl-sn-glycerol-3-phosphate acyltransferase converts LPA into phosphatidic acid (PA or 1,2-diacyl-sn-glycerol 3-phosphate) by esterifying an acyl-group to the sn-2 position of the glycerol backbone. PA is then transferred to the inner mitochondrial membrane to continue cardiolipin synthesis. Fourth, magnesium-dependent phosphatidate cytidylyltransferase catalyzes the conversion of PA into CDP-diacylglycerol. Fifth, CDP-diacylglycerol--glycerol-3-phosphate 3-phosphatidyltransferase synthesizes phosphatidylglycerophosphate (PGP). Sixth, phosphatidylglycerophosphatase and protein-tyrosine phosphatase dephosphorylates PGP to form phosphatidylglycerol (PG). Last, cardiolipin synthase catalyzes the synthesis of cardiolipin by transferring a phosphatidyl group from a second CDP-diacylglycerol to PG. It requires a divalent metal cation cofactor. Newly synthesized cardiolipins undergo remodeling, a process carried out by the enzyme tafazzin. A mutated tafazzin gene disrupts this post-synthetic remodeling and causes Barth syndrome (BTHS), an X-linked human disease (PMID: 16973164). BTHS patients seem to lack acyl specificity and consequently, many potential cardiolipin species can exist (PMID: 16226238).

Reactions and transport
1. NADH + Dihydroxyacetone phosphate + Hydrogen Ion => NAD + Glycerol 3-phosphate; catalyst: Glycerol-3-phosphate dehydrogenase [NAD(+)], cytoplasmic (GPD1)
2. Isotridecanoyl-CoA + Glycerol 3-phosphate => Coenzyme A + LPA(i-13:0/0:0); catalyst: Glycerol-3-phosphate acyltransferase 1, mitochondrial (GPAM)
3. LPA(i-13:0/0:0) + Isodocosanoyl-CoA => Coenzyme A + PA(i-13:0/i-22:0); catalyst: 1-acyl-sn-glycerol-3-phosphate acyltransferase epsilon (AGPAT5)
4. Cytidine triphosphate + PA(i-13:0/i-22:0) => CDP-DG(i-13:0/i-22:0) + Pyrophosphate; catalyst: Phosphatidate cytidylyltransferase 2 (CDS2); EC 2.7.7.41
5. CDP-DG(i-13:0/i-22:0) + Glycerol 3-phosphate => Cytidine monophosphate + PGP(i-13:0/i-22:0); catalyst: CDP-diacylglycerol--glycerol-3-phosphate 3-phosphatidyltransferase, mitochondrial (PGS1); EC 2.7.8.5
6. Water + PGP(i-13:0/i-22:0) => PG(i-13:0/i-22:0) + Phosphate; catalyst: Phosphatidylglycerophosphatase and protein-tyrosine phosphatase 1 (PTPMT1)
7. PG(i-13:0/i-22:0) + CDP-DG(a-21:0/i-15:0) => Cytidine monophosphate + CL(i-13:0/i-22:0/a-21:0/i-15:0); catalyst: Cardiolipin synthase (CRLS1)

Linked pathways
Glycolysis via Dihydroxyacetone phosphate

Proteins
Phosphatidate cytidylyltransferase 2 (CDS2, O95674); Cardiolipin synthase (CRLS1, Q9UJA2); CDP-diacylglycerol--glycerol-3-phosphate 3-phosphatidyltransferase, mitochondrial (PGS1, Q32NB8); Glycerol-3-phosphate acyltransferase 1, mitochondrial (GPAM, Q9HCL2); Glycerol-3-phosphate dehydrogenase [NAD(+)], cytoplasmic (GPD1, P21695); Phosphatidylglycerophosphatase and protein-tyrosine phosphatase 1 (PTPMT1, Q8WUK0); 1-acyl-sn-glycerol-3-phosphate acyltransferase epsilon (AGPAT5, Q9NUQ2)

Metabolites
CDP-DG(a-21:0/i-15:0); CDP-DG(i-13:0/i-22:0); CL(i-13:0/i-22:0/a-21:0/i-15:0); Coenzyme A; Cytidine monophosphate; Cytidine triphosphate; Dihydroxyacetone phosphate; Glycerol 3-phosphate; Hydrogen Ion; Isodocosanoyl-CoA; Isotridecanoyl-CoA; LPA(i-13:0/0:0); NAD; NADH; PA(i-13:0/i-22:0); PG(i-13:0/i-22:0); PGP(i-13:0/i-22:0); Phosphate; Pyrophosphate; Water

References
PMID 16678169, PMID 21173190, PMID 22409430, PMID 18238778, PMID 16460752, PMID 24549054, PMID 7772607, PMID 14702039, PMID 17974005